Cardiolipin Biosynthesis CL(10:0/14:0/20:1(11Z)/28:1(11Z)) (SMP0003415, PW004213)

Organism: Saccharomyces cerevisiae
Category: Metabolite Pathway / Metabolic

Summary:
The biosynthesis of cardiolipin (CL) begins in the endoplasmic reticulum. Glycerone phosphate interacts with an NADPH resulting in the release of NADP and glycerol 3-phosphate. Glycerol 3-phosphate reacts with glycerol-3-phosphate O-acyltransferase resulting in the release of 1-acyl-sn-glycerol 3-phosphate (lysophosphatidic acid or LysoPA). The resulting compound reacts with an acyl-CoA via lysophosphatidate acyltransferase, resulting in the release of a phosphatidic acid (PA or 1,2-diacyl-sn-glycerol 3-phosphate). Phosphatidic acid is transported to the mitochondrial outer membrane. Once in, it gets transported into the mitochondrial inner membrane. The phosphatidic acid reacts with cytidine triphosphate through a phosphatidate cytidyltransferase resulting in the release of a CDP-diacylglycerol (CDP-DG). The resulting compound reacts with a glycerol 3-phosphate through a CDP-diacylglycerol-glycerol-3-phosphate 3-phosphatidyltransferase resulting in the release of cytidine monophosphate and phosphatidylglycerophosphate (PGP). PGP reacts with phosphatidylglycerophosphatase GEP4 resulting in the release of phosphatidylglycerol (PG). PG reacts with a CDP-DG through a cardiolipin synthase resulting in the release of CL and cytidine monophosphate. Cardiolipin remodelling begins with the removal of an acyl chain to form 1-monolysocardiolipin (1-MLCL) via the lipase Cld1p. This is followed by the enzyme Taz1p transferring an acyl chain from a phospholipid (e.g. phosphatidylcholine) to reform cardiolipin.

Steps:
1. Hydrogen Ion + Glycerone phosphate + NADPH => NADP + Glycerol 3-phosphate
2. (2E)-Hexadecenoyl-CoA + Glycerol 3-phosphate => Coenzyme A + 1-palmitoylglycerol 3-phosphate; catalyst: Glycerol-3-phosphate O-acyltransferase (GPT2, SCT1)
3. Palmityl-CoA + 1-palmitoylglycerol 3-phosphate => Coenzyme A + PA(10:0/14:0); catalyst: oleoyl-CoA: lysophosphatidate acyltransferase (LOA1, ALE1, TGL4, SLC1, TGL5)
4. Transport: PA(10:0/14:0) [Mitochondrial Outer Membrane] => PA(10:0/14:0) [Inner Membrane]; transporter: Ups1/Mdm35p heterodimer (UPS1, MDM35)
5. Transport: PA(10:0/14:0) [Endoplasmic Reticulum] => PA(10:0/14:0) [Mitochondrial Outer Membrane]; transporter: ERMES COMPLEX (MMM1, MDM12, MDM10, MDM34)
6. PA(10:0/14:0) + Cytidine triphosphate + Hydrogen Ion => CDP-DG(10:0/14:0) + Pyrophosphate; catalyst: Phosphatidate cytidylyltransferase (CDS1, TAM41); EC 2.7.7.41
7. CDP-DG(10:0/14:0) + Glycerol 3-phosphate => Cytidine monophosphate + PGP(16:0/16:0) + Hydrogen Ion; catalyst: CDP-diacylglycerol--glycerol-3-phosphate 3-phosphatidyltransferase (PGS1); EC 2.7.8.5
8. Water + PGP(16:0/16:0) => PG(16:0/16:0) + Phosphate; catalyst: Phosphatidylglycerophosphatase GEP4, mitochondrial (GEP4); EC 3.1.3.27
9. PG(16:0/16:0) + CDP-DG(20:1(11Z)/28:1(11Z)) => Cytidine monophosphate + Hydrogen Ion + CL(10:0/14:0/20:1(11Z)/28:1(11Z)); catalyst: Cardiolipin synthase (CMP-forming) (CRD1); EC 2.7.8.41
10. CL(10:0/14:0/20:1(11Z)/28:1(11Z)) => CL(10:0/14:0/20:1(11Z)/28:1(11Z)) (the change is not specified)
11. CL(10:0/14:0/20:1(11Z)/28:1(11Z)) => 1-MLCL(0:0/16:0/16:0/16:0); catalyst: lipase Cldp1 (CENPK1137D_3078)
12. 1-MLCL(0:0/16:0/16:0/16:0) => 2-MLCL(10:0/14:0/20:1(11Z)/0:0)
13. 2-MLCL(10:0/14:0/20:1(11Z)/0:0) => 2-MLCL(10:0/14:0/20:1(11Z)/0:0) (the change is not specified)
14. 2-MLCL(10:0/14:0/20:1(11Z)/0:0) => CL(10:0/14:0/20:1(11Z)/28:1(11Z)); catalyst: transacylase Taz1p (CENPK1137D_1833)

Proteins:
Glycerol-3-phosphate O-acyltransferase 2 (GPT2, P36148); Glycerol-3-phosphate O-acyltransferase 1 (SCT1, P32784); acyl-CoA:lyso-phospholipid acyltransferase (ALE1, Q08548); Probable 1-acyl-sn-glycerol-3-phosphate acyltransferase (SLC1, P33333); Lipase 4 (TGL4, P36165); Lysophosphatidic acid:oleoyl-CoA acyltransferase 1 (LOA1, Q06508); Lipase 5 (TGL5, Q12043); CDP-diacylglycerol--glycerol-3-phosphate 3-phosphatidyltransferase (PGS1, P25578); Phosphatidate cytidylyltransferase, mitochondrial (TAM41, P53230); Phosphatidylglycerophosphatase GEP4, mitochondrial (GEP4, P38812); Protein UPS1, mitochondrial (UPS1, Q05776); Mitochondrial distribution and morphology protein 34 (MDM34, P53083); Phosphatidate cytidylyltransferase (CDS1, P38221); Mitochondrial distribution and morphology protein 35 (MDM35, O60200); Maintenance of mitochondrial morphology protein 1 (MMM1, P41800); Mitochondrial distribution and morphology protein 10 (MDM10, P18409); Mitochondrial distribution and morphology protein 12 (MDM12, Q92328); Cardiolipin synthase (CMP-forming) (CRD1, Q07560); lipase Cldp1 (CENPK1137D_3078, N1P9W4); transacylase Taz1p (CENPK1137D_1833, N1NWI7)

Metabolites:
(2E)-Hexadecenoyl-CoA; 1-MLCL(0:0/16:0/16:0/16:0); 1-palmitoylglycerol 3-phosphate; 2-MLCL(10:0/14:0/20:1(11Z)/0:0); CDP-DG(10:0/14:0); CDP-DG(20:1(11Z)/28:1(11Z)); CL(10:0/14:0/20:1(11Z)/28:1(11Z)); Coenzyme A; Cytidine monophosphate; Cytidine triphosphate; Glycerol 3-phosphate; Glycerone phosphate; Hydrogen Ion; NADP; NADPH; PA(10:0/14:0); PG(16:0/16:0); PGP(16:0/16:0); Palmityl-CoA; Phosphate; Pyrophosphate; Water

References:
PMID 8196651, PMID 7961476, PMID 15210723, PMID 7476212, PMID 8789261, PMID 9169874, PMID 11544256, PMID 8196765, PMID 24374639, PMID 7608137, PMID 1332308, PMID 8972579, PMID 8203164